Transport [er, g] in Saccharomyces cerevisiae S288C
Subsystem of Model Exported from COBRA Toolbox (hongzhonglu/yeast_GEM_multi_omics_analysis), a genome-scale metabolic model of Saccharomyces cerevisiae S288C. It holds 40 reactions.

reaction | equation | compartment | EC | gene rule | PMID
r_1121: ceramide-2' (sphinganine:n-C24:0OH) transport | ceramide-2' (C24) (s_0487) ⇌ ceramide-2' (C24) (s_0488) | cytoplasm | - | - | -
r_1122: ceramide-2' (sphinganine:n-C26:0OH) transport | ceramide-2' (C26) (s_0490) ⇌ ceramide-2' (C26) (s_0491) | cytoplasm | - | - | -
r_1123: ceramide-3 (Phytosphingosine:n-C24:0OH) transport | ceramide-3 (C24) (s_0493) ⇌ ceramide-3 (C24) (s_0494) | cytoplasm | - | - | -
r_1124: ceramide-3 (Phytosphingosine:n-C26:0OH) transport | ceramide-3 (C26) (s_0496) ⇌ ceramide-3 (C26) (s_0497) | cytoplasm | - | - | -
r_1676: ceramide transport | ceramide-1 (C24) (s_0476) ⇌ ceramide-1 (C24) (s_0475) | cytoplasm | - | - | -
r_1677: ceramide transport | ceramide-2 (C24) (s_0482) ⇌ ceramide-2 (C24) (s_0481) | cytoplasm | - | - | -
r_1678: ceramide transport | ceramide-4 (C24) (s_0500) ⇌ ceramide-4 (C24) (s_0499) | cytoplasm | - | - | -
r_1679: ceramide transport | ceramide-1 (C26) (s_0479) ⇌ ceramide-1 (C26) (s_0478) | cytoplasm | - | - | -
r_1680: ceramide transport | ceramide-2 (C26) (s_0485) ⇌ ceramide-2 (C26) (s_0484) | cytoplasm | - | - | -
r_1681: ceramide transport | ceramide-4 (C26) (s_0503) ⇌ ceramide-4 (C26) (s_0502) | cytoplasm | - | - | -
r_1851: IPC transport | inositol-P-ceramide A (C24) (s_0895) ⇌ inositol-P-ceramide A (C24) (s_0894) | cytoplasm | - | - | -
r_1852: IPC transport | inositol-P-ceramide B (C24) (s_0901) ⇌ inositol-P-ceramide B (C24) (s_0900) | cytoplasm | - | - | -
r_1853: IPC transport | inositol-P-ceramide B' (C24) (s_0907) ⇌ inositol-P-ceramide B' (C24) (s_0906) | cytoplasm | - | - | -
r_1854: IPC transport | inositol-P-ceramide C (C24) (s_0913) ⇌ inositol-P-ceramide C (C24) (s_0912) | cytoplasm | - | - | -
r_1855: IPC transport | inositol-P-ceramide D (C24) (s_0919) ⇌ inositol-P-ceramide D (C24) (s_0918) | cytoplasm | - | - | -
r_1856: IPC transport | inositol-P-ceramide A (C26) (s_0898) ⇌ inositol-P-ceramide A (C26) (s_0897) | cytoplasm | - | - | -
r_1857: IPC transport | inositol-P-ceramide B (C26) (s_0904) ⇌ inositol-P-ceramide B (C26) (s_0903) | cytoplasm | - | - | -
r_1858: IPC transport | inositol-P-ceramide B' (C26) (s_0910) ⇌ inositol-P-ceramide B' (C26) (s_0909) | cytoplasm | - | - | -
r_1859: IPC transport | inositol-P-ceramide C (C26) (s_0916) ⇌ inositol-P-ceramide C (C26) (s_0915) | cytoplasm | - | - | -
r_1860: IPC transport | inositol-P-ceramide D (C26) (s_0922) ⇌ inositol-P-ceramide D (C26) (s_0921) | cytoplasm | - | - | -
r_1920: M(IP)2C transport | inositol phosphomannosylinositol phosphoceramide A (C24) (s_0862) ⇌ inositol phosphomannosylinositol phosphoceramide A (C24) (s_0861) | cytoplasm | - | - | -
r_1921: M(IP)2C transport | inositol phosphomannosylinositol phosphoceramide B (C24) (s_0868) ⇌ inositol phosphomannosylinositol phosphoceramide B (C24) (s_0867) | cytoplasm | - | - | -
r_1922: M(IP)2C transport | inositol phosphomannosylinositol phosphoceramide B' (C24) (s_0874) ⇌ inositol phosphomannosylinositol phosphoceramide B' (C24) (s_0873) | cytoplasm | - | - | -
r_1923: M(IP)2C transport | inositol phosphomannosylinositol phosphoceramide C (C24) (s_0880) ⇌ inositol phosphomannosylinositol phosphoceramide C (C24) (s_0879) | cytoplasm | - | - | -
r_1924: M(IP)2C transport | inositol phosphomannosylinositol phosphoceramide D (C24) (s_0886) ⇌ inositol phosphomannosylinositol phosphoceramide D (C24) (s_0885) | cytoplasm | - | - | -
r_1925: M(IP)2C transport | inositol phosphomannosylinositol phosphoceramide A (C26) (s_0865) ⇌ inositol phosphomannosylinositol phosphoceramide A (C26) (s_0864) | cytoplasm | - | - | -
r_1926: M(IP)2C transport | inositol phosphomannosylinositol phosphoceramide B (C26) (s_0871) ⇌ inositol phosphomannosylinositol phosphoceramide B (C26) (s_0870) | cytoplasm | - | - | -
r_1927: M(IP)2C transport | inositol phosphomannosylinositol phosphoceramide B' (C26) (s_0877) ⇌ inositol phosphomannosylinositol phosphoceramide B' (C26) (s_0876) | cytoplasm | - | - | -
r_1928: M(IP)2C transport | inositol phosphomannosylinositol phosphoceramide C (C26) (s_0883) ⇌ inositol phosphomannosylinositol phosphoceramide C (C26) (s_0882) | cytoplasm | - | - | -
r_1929: M(IP)2C transport | inositol phosphomannosylinositol phosphoceramide D (C26) (s_0889) ⇌ inositol phosphomannosylinositol phosphoceramide D (C26) (s_0888) | cytoplasm | - | - | -
r_1937: MIPC transport | mannosylinositol phosphorylceramide A (C24) (s_1117) ⇌ mannosylinositol phosphorylceramide A (C24) (s_1116) | cytoplasm | - | - | -
r_1938: MIPC transport | mannosylinositol phosphorylceramide B (C24) (s_1123) ⇌ mannosylinositol phosphorylceramide B (C24) (s_1122) | cytoplasm | - | - | -
r_1939: MIPC transport | mannosylinositol phosphorylceramide B' (C24) (s_1129) ⇌ mannosylinositol phosphorylceramide B' (C24) (s_1128) | cytoplasm | - | - | -
r_1940: MIPC transport | mannosylinositol phosphorylceramide C (C24) (s_1135) ⇌ mannosylinositol phosphorylceramide C (C24) (s_1134) | cytoplasm | - | - | -
r_1941: MIPC transport | mannosylinositol phosphorylceramide D (C24) (s_1141) ⇌ mannosylinositol phosphorylceramide D (C24) (s_1140) | cytoplasm | - | - | -
r_1942: MIPC transport | mannosylinositol phosphorylceramide A (C26) (s_1120) ⇌ mannosylinositol phosphorylceramide A (C26) (s_1119) | cytoplasm | - | - | -
r_1943: MIPC transport | mannosylinositol phosphorylceramide B (C26) (s_1126) ⇌ mannosylinositol phosphorylceramide B (C26) (s_1125) | cytoplasm | - | - | -
r_1944: MIPC transport | mannosylinositol phosphorylceramide B' (C26) (s_1132) ⇌ mannosylinositol phosphorylceramide B' (C26) (s_1131) | cytoplasm | - | - | -
r_1945: MIPC transport | mannosylinositol phosphorylceramide C (C26) (s_1138) ⇌ mannosylinositol phosphorylceramide C (C26) (s_1137) | cytoplasm | - | - | -
r_1946: MIPC transport | mannosylinositol phosphorylceramide D (C26) (s_1144) ⇌ mannosylinositol phosphorylceramide D (C26) (s_1143) | cytoplasm | - | - | -